851.301 (emmamglass/PATHGENN): Cysteine and methionine metabolism
Organism: Fusobacterium nucleatum
24 reactions and 23 genes.
The model file names no subsystems; reactions are grouped by the subsystem or pathway that their identifiers have in BiGG, VMH, KEGG or MetaCyc, so a group may be only a fragment of its pathway.
The model names genes by KEGG entries, such as fne:FSDG_00831. These are probably homologs, not this organism's own genes.

1. 3-Mercaptolactate:NAD+ oxidoreductase (rxn02228_c), EC 1.1.1.27
   3-Mercaptolactate + NAD ⇌ Mercaptopyruvate + NADH + H+  (cytosol)
   Genes: fne:FSDG_00831

2. CGT (rxn34671_c), EC 2.6.1.1, 2.6.1.3
   L-Glutamate + Mercaptopyruvate ⇌ 2-Oxoglutarate + L-Cysteine  (cytosol)
   Genes: fhw:RN87_08730

3. L-Cysteate:2-oxoglutarate aminotransferase (rxn33740_c), EC 2.6.1.1
   2-Oxoglutarate + L-Cysteate ⇌ 3-Sulfopyruvate + L-Glutamate  (cytosol)
   Genes: fhw:RN87_08730

4. 3-Sulfino-L-Alanine:2-Oxoglutarate Aminotransferase (rxn33295_c), EC 2.6.1.1
   2-Oxoglutarate + 3-Sulfinoalanine ⇌ 3-Sulfinopyruvate + L-Glutamate  (cytosol)
   Genes: fhw:RN87_08730

5. 2-keto-4-methylthiobutyrate transamination (rxn32249_c), EC 2.6.1.5, 2.6.1.57
   4-methylthio 2-oxobutyrate + L-Glutamate ⇌ 2-Oxoglutarate + L-Methionine  (cytosol)
   Genes: fnc:HMPREF0946_00904

6. L-Methionine methanethiol-lyase (deaminating) (rxn30731_c), EC 4.4.1.11
   L-Methionine + H2O → MTTL + NH3 + 2-Oxobutyrate  (cytosol)
   Genes: cbi:CLJ_B0032 or fhw:RN87_04690

7. 5-Methyltetrahydrofolate:L-homocysteine S-methyltransferase (rxn35345_c), EC 2.1.1.13
   5-Methyltetrahydrofolate + Homocysteine ⇌ L-Methionine + Tetrahydrofolate  (cytosol)
   Genes: fhw:RN87_11385

8. Methionine Adenosyltransferase (rxn28979_c), EC 2.5.1.6
   H2O + ATP + L-Methionine → Phosphate + PPi + S-Adenosyl-L-methionine + H+  (cytosol)
   Genes: fhw:RN87_09840

9. DNA (cytosine-5-)-methyltransferase (rxn35283_c), EC 2.1.1.37
   DNA cytosine + S-Adenosyl-L-methionine ⇌ DNA 5-methylcytosine + S-Adenosyl-homocysteine + H+  (cytosol)
   Genes: paco:AACT_1065 or mbh:MMB_0688

10. S-Adenosyl-L-homocysteine homocysteinylribohydrolase (rxn00143_c), EC 3.2.2.9
   H2O + S-Adenosyl-homocysteine ⇌ S-Ribosylhomocysteine + Adenine  (cytosol)
   Genes: fus:HMPREF0409_00604 or fhw:RN87_08020

11. 5'-methylthioadenosine nucleosidase (rxn30734_c), EC 3.2.2.16, 3.2.2.9
   5-Methylthioadenosine + H2O ⇌ 5-Methylthio-D-ribose + Adenine  (cytosol)
   Genes: fus:HMPREF0409_00604 or fhw:RN87_08020

12. S-(5-deoxy-D-ribos-5-yl)-L-homocysteine homocysteine-lyase[(4S)-4,5-dihydroxypentan-2,3-dione-forming] (rxn14169_c), EC 4.4.1.21
   S-Ribosylhomocysteine → N-(3-Oxododecanoyl)homoserine lactone + Homocysteine  (cytosol)
   Genes: fhw:RN87_07645

13. L-Cysteine Hydrogen-Sulfide-Lyase (Deaminating; Pyruvate-Forming) (rxn33352_c), EC 4.1.99.1, 4.4.1.1, 4.4.1.28
   H2O + L-Cysteine → NH3 + Pyruvate + H+ + H2S  (cytosol)
   Genes: fhw:RN87_09120 or mfe:Mefer_1194

14. L-Cystine L-Cysteine-Lyase (Deaminating) (rxn01735_c), EC 4.4.1.1, 4.4.1.8
   L-Cystine + H2O ⇌ Thiocysteine + NH3 + Pyruvate  (cytosol)
   Genes: fhw:RN87_09120

15. Cysteine Synthase (rxn32343_c), EC 2.5.1.47, 2.5.1.65
   H2S + O-Acetyl-L-serine → Acetate + L-Cysteine  (cytosol)
   Genes: fus:HMPREF0409_02231 or fhw:RN87_09400 or fhw:RN87_04200

16. O-Acetyl-L-Homoserine Succinate-Lyase (Adding Cysteine) (rxn33298_c), EC 2.5.1.48
   L-Cysteine + O-Acetyl-L-homoserine → Acetate + H+ + Cystathionine  (cytosol)
   Genes: fhw:RN87_10765

17. O-Succinylhomoserine (Thiol)-Lyase (rxn28045_c), EC 2.5.1.48, 4.2.99.9
   L-Cysteine + O-Succinyl-L-homoserine → Succinate + H+ + (2R)-2-azaniumyl-4-{[(2R)-2-azaniumyl-2-carboxylatoethyl]sulfanyl}butanoate  (cytosol)
   Genes: fhw:RN87_10765

18. Beta-cystathionase (rxn30634_c), EC 4.4.1.8
   (2R)-2-azaniumyl-4-{[(2R)-2-azaniumyl-2-carboxylatoethyl]sulfanyl}butanoate + H2O → NH3 + Pyruvate + Homocysteine  (cytosol)
   Genes: fhw:RN87_09120

19. O-Acetyl-L-Homoserine:Hydrogen Sulfide S-(3-Amino-3-Carboxypropyl)Transferase (rxn35281_c), EC 2.5.1.49, 4.2.99.10
   H2S + O-Acetyl-L-homoserine → Acetate + Homocysteine  (cytosol)
   Genes: fhw:RN87_10880

20. Homoserine O-Succinyltransferase (rxn33981_c), EC 2.3.1.46
   Succinyl-CoA + L-Homoserine → O-Succinyl-L-homoserine + CoA  (cytosol)
   Genes: fhw:RN87_04190 or meye:TL18_05865

21. METBALT-RXN (rxn27994_c), EC 2.5.1.48, 4.3.1.-
   H2O + O-Succinyl-L-homoserine → NH3 + Succinate + H+ + 2-Oxobutyrate  (cytosol)
   Genes: fhw:RN87_10765

22. Acetyl-CoA:L-homoserine O-acetyltransferase (rxn01303_c), EC 2.3.1.31
   Acetyl-CoA + L-Homoserine → O-Acetyl-L-homoserine + CoA  (cytosol)
   Genes: fhw:RN87_04190 or meye:TL18_05865

23. Serine Acetyltransferase (rxn27109_c), EC 2.3.1.30
   Acetyl-CoA + L-Serine ⇌ CoA + O-Acetyl-L-serine  (cytosol)
   Genes: fhw:RN87_04195

24. L-Serine hydro-lyase (deaminating) (rxn00426_c), EC 4.3.1.17
   L-Serine ⇌ Dehydroalanine + H2O  (cytosol)
   Genes: fhw:RN87_08525